Vitamin B12 metabolism in Escherichia coli MP021552 11
Subsystem of AGORA2 Escherichia coli MP021552 11, a genome-scale metabolic model of Escherichia coli MP021552 11, version 2.01. It holds 21 reactions and 14 genes.

1. adenosylcobinamide amidohydrolase, EC 3.5.1.90
   adenosyl-cobyric acid + 1-Aminopropan-2-ol <-> Adenosyl cobinamide + H2O  (cytosol)
   Genes: WP_001307158.1

2. Adenosyl cobinamide kinase, EC 2.7.1.156
   Adenosyl cobinamide + ATP -> Adenosyl cobinamide phosphate + ADP + H+  (cytosol)
   Genes: ECMP02155211_RS13530 or (ECMP02155211_RS02520 or WP_001371424.1)

3. Adenosyl cobinamide phosphate guanyltransferase, EC 2.7.1.156
   Adenosyl cobinamide phosphate + GTP + H+ -> Adenosine-GDP-cobinamide + Diphosphate  (cytosol)
   Genes: 1116134.3.2637_35.peg

4. Adenosylcobalamin 5-phosphate synthase, EC 3.1.3.73
   Adenosine-GDP-cobinamide + N1-(alpha-D-ribosyl)-5,6-dimethylbenzimidazole -> Adenosylcobalamin + GMP + H+  (cytosol)
   Genes: 1116134.3.2636_37.peg

5. cob(I)alamin adenosyltransferase, EC 2.5.1.17
   ATP + Cob(I)alamin + H+ <-> Adenosylcobalamin + triphosphate(5-)  (cytosol)

6. Cobinamide adenyltransferase, EC 2.5.1.17
   ATP + Cobinamide + H+ <-> Adenosyl cobinamide + triphosphate(5-)  (cytosol)
   Genes: ECMP02155211_RS09285

7. Adenosyl cobinamide kinase (GTP), EC 2.7.1.156
   Adenosyl cobinamide + GTP -> Adenosyl cobinamide phosphate + GDP + H+  (cytosol)
   Genes: ECMP02155211_RS13530 or (WP_001371424.1 or ECMP02155211_RS02520)

8. adenosylcobinamide-phosphate synthase, EC 6.3.1.10
   adenosyl-cobyric acid + 1-Aminopropan-2-ol + ATP -> Adenosyl cobinamide + ADP + H+ + phosphate  (cytosol)
   Genes: 1116134.3.1603.peg

9. adenosylcobinamide-phosphate synthase, EC 6.3.1.10
   adenosyl-cobyric acid + D-1-Aminopropan-2-ol O-phosphate + ATP -> Adenosyl cobinamide phosphate + ADP + H+ + phosphate  (cytosol)
   Genes: 1116134.3.1603.peg

10. precorrin-4 C11-methyltransferase, EC 2.1.1.133
   S-Adenosyl-L-methionine + cobalt-precorrin 4 -> S-Adenosyl-L-homocysteine + cobalt-precorrin 5 + H+  (cytosol)

11. S adenosyl L methionine precorrin 1 C methyltransferase
   S-Adenosyl-L-methionine + Precorrin 1 <-> S-Adenosyl-L-homocysteine + dihydrosirohydrochlorin  (cytosol)
   Genes: ECMP02155211_RS20470

12. S adenosyl L methionine uroporphyrinogen III C methyltransferase
   S-Adenosyl-L-methionine + Uroporphyrinogen III <-> S-Adenosyl-L-homocysteine + H+ + Precorrin 1  (cytosol)
   Genes: ECMP02155211_RS20470

13. sirohydrochlorin dehydrogenase (NAD), EC 1.3.1.76, 2.1.1.107
   dihydrosirohydrochlorin + NAD+ -> H+ + NADH + sirohydrochlorin  (cytosol)
   Genes: 1116134.3.3996_1.peg or 1116134.3.3996_1.peg

14. sirohydrochlorin ferrochelatase, EC 2.1.1.107, 1.3.1.76, 4.99.1.4
   Fe2+ + sirohydrochlorin -> 3 H+ + Siroheme  (cytosol)
   Genes: ECMP02155211_RS20470

15. precorrin-5 C1-methyltransferase, EC 2.1.1.-
   S-Adenosyl-L-methionine + cobalt-precorrin 5 + H2O -> Acetaldehyde + S-Adenosyl-L-homocysteine + cobalt-precorrin 6 + H+  (cytosol)

16. Oxygen Independent coproporphyrinogen-III oxidase, EC 1.3.99.22
   2 S-Adenosyl-L-methionine + Coproporphyrinogen III -> 2 CO2 + 2 5-Deoxyadenosine + 2 L-methionine + Protoporphyrinogen IX  (cytosol)
   Genes: ECMP02155211_RS22770

17. protoporphyrinogen oxidase (anaerobic), EC 1.3.3.4
   3 Fumarate + Protoporphyrinogen IX -> Protoporphyrin + 3 Succinate  (cytosol)
   Genes: ECMP02155211_RS22700

18. cob(II)yrinic acid a,c-diamide reductase, EC 1.16.8.1
   2 Cob(II)yrinate a,c diamide + NADH -> 2 Cob(I)yrinate a,c diamide + H+ + NAD+  (cytosol)

19. cob(I)yrinic acid a,c-diamide adenosyltransferase, EC 2.5.1.17
   ATP + Cob(I)yrinate a,c diamide + H+ -> Adenosyl cobyrinate diamide + triphosphate(5-)  (cytosol)
   Genes: 1116134.3.1807_29.peg

20. L threonine kinase, EC 2.7.1.177
   ATP + L-threonine -> ADP + H+ + L-Threonine O-3-phosphate  (cytosol)

21. alpha-ribazole 5-phosphate phosphatase, EC 3.1.3.-
   N1-(5-Phospho-alpha-D-ribosyl)-5,6-dimethylbenzimidazole + H2O -> phosphate + N1-(alpha-D-ribosyl)-5,6-dimethylbenzimidazole  (cytosol)
   Genes: ECMP02155211_RS05180